zalophi_protein (tomstoten/bionetwork_project): Vitamin B6 metabolism
Organism: an organism or community that the file does not name
3 reactions and 1 gene.
The model file names no subsystems; reactions are grouped by the subsystem or pathway that their identifiers have in BiGG, VMH, KEGG or MetaCyc, so a group may be only a fragment of its pathway.
The model names genes by KEGG entries, such as rhj:HZY79_12550. These are probably homologs, not this organism's own genes.

reaction | equation | compartment | EC | gene rule | PMID
rxn03951_c: NAD-dependent threonine 4-phosphate dehydrogenase | 4-(Phosphonooxy)-threonine + NAD <-> 2-Amino-3-oxo-4-phosphonooxybutyrate + NADH + H+ | cytosol | 1.1.1.262 | rhj:HZY79_12550 | -
rxn05116_c: rxn05116 | H+ + 2-Amino-3-oxo-4-phosphonooxybutyrate -> 3-Amino-2-oxopropyl phosphate + CO2 | cytosol | - | rhj:HZY79_12550 | -
rxn01396_c: Atp:Pyridoxine 5'-Phosphotransferase | ATP + Pyridoxol <-> ADP + H+ + Pyridoxine phosphate | cytosol | 2.7.1.-, 2.7.1.35 | - | -